Lactobacillus reuteri strain An166 (Tjmoutinho/Lactobacillus): Propanoate metabolism
Organism: Limosilactobacillus reuteri
9 reactions and 15 genes.
The model file names no subsystems; reactions are grouped by the subsystem or pathway that their identifiers have in BiGG, VMH, KEGG or MetaCyc, so a group may be only a fragment of its pathway.

1. (S)-2-Methyl-3-oxopropanoyl-CoA:pyruvate carboxyltransferase (rxn00678_c), EC 2.1.3.1
   Pyruvate + D-methylmalonyl-CoA ⇌ Oxaloacetate + Propionyl-CoA  (cytosol)
   Genes: 1598_._313_._peg_._1923

2. Malonyl-CoA:pyruvate carboxytransferase (rxn00258_c), EC 2.1.3.1
   Pyruvate + Malonyl-CoA ⇌ Acetyl-CoA + Oxaloacetate  (cytosol)
   Genes: 1598_._313_._peg_._1923

3. propanoyl-CoA:phosphate propanoyltransferase (rxn00670_c), EC 2.3.1.-, 2.3.1.222, 2.3.1.8
   Phosphate + Propionyl-CoA ⇌ CoA + Propionyl phosphate  (cytosol)
   Genes: 1598_._313_._peg_._458

4. ATP:propanoate phosphotransferase (rxn00985_c), EC 2.7.2.1, 2.7.2.15
   ATP + Propionate ⇌ ADP + Propionyl phosphate  (cytosol)
   Genes: 1598_._313_._peg_._169 or 1598_._313_._peg_._1869

5. Propane-1,2-diol hydro-lyase (rxn01709_c), EC 4.2.1.28
   1,2-Propanediol → H2O + Propanal  (cytosol)
   Genes: 1598_._313_._peg_._183 or 1598_._313_._peg_._181 or 1598_._313_._peg_._182

6. Propane-1,3-diol:NAD+ 1-oxidoreductase (rxn01710_c), EC 1.1.1.1, 1.1.1.202
   NADH + H+ + Propanal ⇌ NAD + Optal  (cytosol)
   Genes: 1598_._313_._peg_._1465

7. 3-oxopropanoate:NADP+ oxidoreductase (CoA-malonylating) (rxn00532_c), EC 1.2.1.-, 1.2.1.18, 1.2.1.75
   NADP + CoA + 3-Oxopropanoate ⇌ NADPH + H+ + Malonyl-CoA  (cytosol)
   Genes: 1598_._313_._peg_._1727

8. 2-Hydroxybutyrate:NAD+ oxidoreductase (rxn00741_c), EC 1.1.1.27
   NAD + 2-Hydroxybutyrate ⇌ NADH + H+ + 2-Oxobutyrate  (cytosol)
   Genes: 1598_._313_._peg_._1027 or 1598_._313_._peg_._1610 or 1598_._313_._peg_._525 or 1598_._313_._peg_._653 or 1598_._313_._peg_._781 or 1598_._313_._peg_._817

9. propanoyl-CoA:formate C-propanoyltransferase (rxn04794_c), EC 2.3.1.-, 2.3.1.54
   CoA + 2-Oxobutyrate → Formate + Propionyl-CoA  (cytosol)